Fructose and mannose metabolism in Ligilactobacillus aviarius
Subsystem of Lactobacillus aviarius strain UMNLAv98 (Tjmoutinho/Lactobacillus), a genome-scale metabolic model of Ligilactobacillus aviarius. It holds 6 reactions and 7 genes.
The model file names no subsystems; reactions are grouped by the subsystem or pathway that their identifiers have in BiGG, VMH, KEGG or MetaCyc, so a group may be only a fragment of its pathway.

1. ATP:6-deoxy-L-galactose 1-phosphotransferase (rxn02262_c), EC 2.7.1.52
   ATP + L-Fucose <=> ADP + H+ + L-Fucose 1-phosphate  (cytosol)
   Genes: 1606__SBML_DOT?SBML_DOT__peg_._611

2. ATP:D-fructose 1-phosphotransferase (rxn00627_c), EC 2.7.1.3
   ATP + D-Fructose <=> ADP + H+ + D-fructose-1-phosphate  (cytosol)
   Genes: 1606__SBML_DOT?SBML_DOT__peg_._272

3. ATP:D-fructose-1-phosphate 6-phosphotransferase (rxn01492_c), EC 2.7.1.56
   ATP + D-fructose-1-phosphate <=> ADP + H+ + D-fructose-1,6-bisphosphate  (cytosol)
   Genes: 1606__SBML_DOT?SBML_DOT__peg_._611 or 1606__SBML_DOT?SBML_DOT__peg_._693

4. D-Fructose 1-phosphate D-glyceraldehyde-3-phosphate-lyase (rxn01870_c), EC 4.1.2.13
   D-fructose-1-phosphate <=> Glycerone-phosphate + D-Glyceraldehyde  (cytosol)
   Genes: 1606__SBML_DOT?SBML_DOT__peg_._223

5. L-Rhamnulose-1-phosphate lactaldehyde-lyase (rxn01621_c), EC 4.1.2.19
   L-Rhamnulose 1-phosphate <=> Glycerone-phosphate + L-Lactaldehyde  (cytosol)
   Genes: 1606__SBML_DOT?SBML_DOT__peg_._1210 or 1606__SBML_DOT?SBML_DOT__peg_._1211

6. D-Mannose 6-phosphate 1,6-phosphomutase (rxn01329_c), EC 5.4.2.8
   D-mannose-6-phosphate <=> D-Mannose1-phosphate  (cytosol)
   Genes: 1606__SBML_DOT?SBML_DOT__peg_._409